SGB_006 (petemeng/metagenomics-best-practices): L-asparagine degradation I
Organism: an organism or community that the file does not name
4 reactions and 4 genes.

reaction | equation | compartment | EC | gene rule | PMID
rxn00189_c0: L-Glutamine amidohydrolase | H2O + L-Glutamine => NH3 + L-Glutamate | cytosol | 3.5.1.38, 3.5.1.1 | SGB_006__k141_49558_1 or SGB_006__k141_4101_6 | -
rxn00342_c0: L-Asparagine amidohydrolase | H2O + L-Asparagine => NH3 + L-Aspartate | cytosol | 3.5.1.38, 3.5.1.1 | SGB_006__k141_49558_1 or SGB_006__k141_4101_6 | -
rxn00347_c0: L-Aspartate ammonia-lyase | L-Aspartate => NH3 + Fumarate | cytosol | 4.3.1.1 | SGB_006__k141_49558_1 or SGB_006__k141_39659_13 or SGB_006__k141_4101_6 or SGB_006__k141_5049_6 | -
rxn01153_c0: D-Glutamine amidohydrolase | H2O + D-Glutamine => NH3 + D-Glutamate | cytosol | 3.5.1.38, 3.5.1.1 | SGB_006__k141_49558_1 or SGB_006__k141_4101_6 | -

Genes: SGB_006__k141_49558_1, SGB_006__k141_4101_6, SGB_006__k141_39659_13, SGB_006__k141_5049_6